KBase model GCF_000227745.2: Fructose and mannose metabolism
Organism: Thiocystis violascens DSM 198
3 reactions and 3 genes.
The model file names no subsystems; reactions are grouped by the subsystem or pathway that their identifiers have in BiGG, VMH, KEGG or MetaCyc, so a group may be only a fragment of its pathway.

1. D-Fructose 1-phosphate D-glyceraldehyde-3-phosphate-lyase, EC 4.1.2.13
   D-fructose-1-phosphate <-> Glycerone-phosphate + D-Glyceraldehyde  (cytosol)
   Genes: THIVI_RS11320

2. D-Mannose 6-phosphate 1,6-phosphomutase, EC 5.4.2.8
   D-mannose-6-phosphate <-> D-Mannose1-phosphate  (cytosol)
   Genes: THIVI_RS16365

3. GDP:D-mannose-1-phosphate guanylyltransferase, EC 2.7.7.22
   GDP + D-Mannose1-phosphate <-> Phosphate + GDP-mannose  (cytosol)
   Genes: THIVI_RS12745